Metabolic pathways - Tenacibaculum tangerinum (part 4 of 5)
KEGG pathway ttg01100
Organism: Tenacibaculum tangerinum (Prokaryotes > Bacteria > Bacteroidota > Tenacibaculum)
Projected from a reference pathway through KEGG orthologs, so not all of it need apply to this organism.
Only part of this genome's gene assignments is listed here.

[Further reactions]
* Cob(II)yrinate a,c diamide <=> Adenosyl cobyrinate a,c diamide. 2 ATP + 2 Cob(II)yrinate a,c diamide + [Reduced NADPH---hemoprotein reductase] <=> 2 Triphosphate + 2 Adenosyl cobyrinate a,c diamide + [Oxidized NADPH---hemoprotein reductase] (R12184, EC 2.5.1.17). Catalysed by cob(I)alamin adenosyltransferase: P8625_01055.
* (3S)-3-Hydroxyadipyl-CoA <=> 3-Oxoadipyl-CoA. (3S)-3-Hydroxyadipyl-CoA + NAD+ <=> 3-Oxoadipyl-CoA + NADH + H+ (R06941, EC 1.1.1.157). Catalysed by 3-hydroxybutyryl-CoA dehydrogenase: P8625_03795.
* 3-Oxoadipyl-CoA <=> Succinyl-CoA. Succinyl-CoA + Acetyl-CoA <=> CoA + 3-Oxoadipyl-CoA (R00829, EC 2.3.1.16). Catalysed by acetyl-CoA acyltransferase: P8625_07105.
* Coproporphyrin III <=> Fe-coproporphyrin III. Fe-coproporphyrin III + 2 H+ <=> Coproporphyrin III + Fe2+ (R11329, EC 4.99.1.9). Catalysed by protoporphyrin/coproporphyrin ferrochelatase: hemH.
* L-Leucine <=> 4-Methyl-2-oxopentanoate. L-Leucine + 2-Oxoglutarate <=> 4-Methyl-2-oxopentanoate + L-Glutamate (R01090, EC 2.6.1.42). Catalysed by branched-chain amino acid aminotransferase: P8625_03675, P8625_13315, P8625_15825.
* 3-Methylcrotonyl-CoA <=> 3-Methylglutaconyl-CoA. ATP + 3-Methylcrotonyl-CoA + HCO3- <=> ADP + Orthophosphate + 3-Methylglutaconyl-CoA (R04138, EC 6.4.1.4). Catalysed by 3-methylcrotonyl-CoA carboxylase beta subunit: P8625_04530.
* (S)-3-Hydroxy-3-methylglutaryl-CoA <=> Acetoacetate. (S)-3-Hydroxy-3-methylglutaryl-CoA <=> Acetyl-CoA + Acetoacetate (R01360, EC 4.1.3.4). Catalysed by hydroxymethylglutaryl-CoA lyase: P8625_04225.
* D-Glyceraldehyde 3-phosphate + Pyruvate <=> 1-Deoxy-D-xylulose 5-phosphate. Pyruvate + D-Glyceraldehyde 3-phosphate <=> 1-Deoxy-D-xylulose 5-phosphate + CO2 (R05636, EC 2.2.1.7). Catalysed by 1-deoxy-D-xylulose-5-phosphate synthase: P8625_12055.
* Oxaloacetate <=> L-Aspartate. L-Aspartate + 2-Oxoglutarate <=> Oxaloacetate + L-Glutamate (R00355, EC 2.6.1.1). Catalysed by aspartate aminotransferase: P8625_04265, P8625_12725.
* Coenzyme M 7-mercaptoheptanoylthreonine-phosphate heterodisulfide <=> Coenzyme B + Coenzyme M. Coenzyme M 7-mercaptoheptanoylthreonine-phosphate heterodisulfide + Dihydromethanophenazine <=> Coenzyme B + Coenzyme M + Methanophenazine (R04540, EC 1.8.98.1). Catalysed by heterodisulfide reductase subunit D: P8625_01810.
* Indoleglycerol phosphate <=> Indole. Indoleglycerol phosphate <=> Indole + D-Glyceraldehyde 3-phosphate (R02340, EC 4.2.1.20). Catalysed by tryptophan synthase alpha chain: trpA; tryptophan synthase beta chain: trpB.
* Nitrous oxide <=> Nitrogen. Nitrogen + 2 Ferricytochrome c + H2O <=> Nitrous oxide + 2 Ferrocytochrome c + 2 H+ (R02804, EC 1.7.2.4). Catalysed by nitrous-oxide reductase: nosZ (P8625_12375).
* Acetate <=> Acetyl-CoA. ATP + Acetate + CoA <=> AMP + Diphosphate + Acetyl-CoA (R00235, EC 6.2.1.1). Catalysed by acetyl-CoA synthetase: acs (P8625_00895).
* 5,10-Methylenetetrahydrofolate <=> 5-Methyltetrahydrofolate. 5-Methyltetrahydrofolate + NAD+ <=> 5,10-Methylenetetrahydrofolate + NADH + H+ (R07168, EC 1.5.1.54). Catalysed by methylenetetrahydrofolate reductase (NADH): metF (P8625_03970).
* 2-Oxo-3-hydroxy-4-phosphobutanoate <=> O-Phospho-4-hydroxy-L-threonine. O-Phospho-4-hydroxy-L-threonine + 2-Oxoglutarate <=> 2-Oxo-3-hydroxy-4-phosphobutanoate + L-Glutamate (R05085, EC 2.6.1.52). Catalysed by phosphoserine aminotransferase: serC.
* 3-Amino-2-oxopropyl phosphate <=> Pyridoxine phosphate. 3-Amino-2-oxopropyl phosphate + 1-Deoxy-D-xylulose 5-phosphate <=> Pyridoxine phosphate + Orthophosphate + 2 H2O (R05838, EC 2.6.99.2). Catalysed by pyridoxine 5-phosphate synthase: P8625_13470.
* Pyridoxine phosphate <=> Pyridoxal phosphate. Pyridoxine phosphate + Oxygen <=> Hydrogen peroxide + Pyridoxal phosphate (R00278, EC 1.4.3.5). Catalysed by pyridoxamine 5'-phosphate oxidase: pdxH (P8625_06385).
* D-Glyceraldehyde 3-phosphate <=> 3-Phospho-D-glycerate. D-Glyceraldehyde 3-phosphate + NADP+ + H2O <=> 3-Phospho-D-glycerate + NADPH + H+ (R01058, EC 1.2.1.9). Catalysed by glyceraldehyde-3-phosphate dehydrogenase (NADP+): P8625_10665.
* IMP <=> Inosine. IMP + H2O <=> Inosine + Orthophosphate (R01126, EC 3.1.3.5). Catalysed by 5'/3'-nucleotidase: surE; 5'-nucleotidase / UDP-sugar diphosphatase: P8625_04215.
* AMP <=> Adenosine. AMP + H2O <=> Adenosine + Orthophosphate (R00183, EC 3.1.3.5). Catalysed by 5'/3'-nucleotidase: surE; 5'-nucleotidase / UDP-sugar diphosphatase: P8625_04215.
* Inosine <=> Hypoxanthine. Inosine + Orthophosphate <=> Hypoxanthine + alpha-D-Ribose 1-phosphate (R01863, EC 2.4.2.1). Catalysed by purine-nucleoside phosphorylase: P8625_10000; purine-nucleoside phosphorylase: deoD.
* Thiamin monophosphate <=> Thiamine. Thiamin monophosphate + H2O <=> Thiamine + Orthophosphate (R02135, EC 3.1.3.100). Catalysed by ribosome biogenesis GTPase / thiamine phosphate phosphatase: rsgA (P8625_13020).
* 2-trans,6-trans-Farnesal <=> Farnesoic acid. 2-trans,6-trans-Farnesal + NAD+ + H2O <=> Farnesoic acid + NADH + H+ (R08146, EC 1.2.1.3). Catalysed by aldehyde dehydrogenase (NAD+): P8625_13905.
* ADP-glucose <=> Amylose. ADP-glucose + Amylose <=> ADP + Amylose (R02421, EC 2.4.1.21). Catalysed by starch synthase: P8625_11775.
* L-Threonine <=> 2-Oxobutanoate. L-Threonine <=> 2-Oxobutanoate + Ammonia (R00996, EC 4.3.1.19). Catalysed by threonine dehydratase: ilvA (P8625_03650).
* (Gal)1 (GlcNAc)2 (S)1 <=> (Gal)1 (GlcNAc)1 (S)1. G13074 + H2O <=> G01391 + N-Acetyl-D-glucosamine (R07809, EC 3.2.1.52). Catalysed by hexosaminidase: P8625_03925.
* (Gal)1 (GlcNAc)2 (S)2 <=> (Gal)1 (GlcNAc)1 (S)1. G13073 + H2O <=> G01391 + N-Acetyl-D-glucosamine 6-sulfate (R07810, EC 3.2.1.52). Catalysed by hexosaminidase: P8625_03925.
* 7,8-Dihydroneopterin 3'-triphosphate <=> 6-Pyruvoyltetrahydropterin. 7,8-Dihydroneopterin 3'-triphosphate <=> 6-Pyruvoyltetrahydropterin + Triphosphate (R04286, EC 4.2.3.12). Catalysed by 6-pyruvoyltetrahydropterin/6-carboxytetrahydropterin synthase: P8625_01660, P8625_09085, P8625_12180.
* L-Serine <=> O-Acetyl-L-serine. L-Serine + Acetyl-CoA <=> O-Acetyl-L-serine + CoA (R00586, EC 2.3.1.30). Catalysed by serine O-acetyltransferase: P8625_00535.
* Ammonia <=> L-Glutamine. ATP + L-Glutamate + Ammonia <=> ADP + Orthophosphate + L-Glutamine (R00253, EC 6.3.1.2). Catalysed by glutamine synthetase: P8625_07895, P8625_07900.
* (2R)-3-Sulfolactate <=> 3-Sulfopyruvate. (2R)-3-Sulfolactate + NAD+ <=> 3-Sulfopyruvate + NADH + H+ (R07136, EC 1.1.1.37). Catalysed by malate dehydrogenase: mdh.
* N-Acetylornithine <=> L-Ornithine. N-Acetylornithine + H2O <=> Acetate + L-Ornithine (R00669, EC 3.5.1.16). Catalysed by acetylornithine deacetylase: P8625_03720.
* L-Arginine <=> L-Ornithine + Urea. L-Arginine + H2O <=> L-Ornithine + Urea (R00551, EC 3.5.3.1). Catalysed by arginase: P8625_15525.
* 3-Dehydrosphinganine <=> Sphinganine. Sphinganine + NADP+ <=> 3-Dehydrosphinganine + NADPH + H+ (R02978, EC 1.1.1.102). Catalysed by 3-dehydrosphinganine reductase: P8625_06125.
* L-Serine <=> Pyruvate. L-Serine <=> Pyruvate + Ammonia (R00220, EC 4.3.1.17, 4.3.1.19). Catalysed by L-serine dehydratase: P8625_01745; threonine dehydratase: ilvA.
* 3-Aminopropanal <=> beta-Alanine. 3-Aminopropanal + NAD+ + H2O <=> beta-Alanine + NADH + H+ (R00904, EC 1.2.1.3). Catalysed by aldehyde dehydrogenase (NAD+): P8625_13905.
* 8-Amino-7-(carboxyamino)nonanoate <=> Dethiobiotin. 8-Amino-7-(carboxyamino)nonanoate + ATP <=> Dethiobiotin + ADP + Orthophosphate (R12934, EC 6.3.3.3). Catalysed by dethiobiotin synthetase: bioD.
* UDP-2-acetamido-2-deoxy-alpha-D-ribo-hex-3-uluronate <=> UDP-2-acetamido-3-amino-2,3-dideoxy-alpha-D-glucuronate. UDP-2-acetamido-2-deoxy-alpha-D-ribo-hex-3-uluronate + L-Glutamate <=> UDP-2-acetamido-3-amino-2,3-dideoxy-alpha-D-glucuronate + 2-Oxoglutarate (R10141, EC 2.6.1.98). Catalysed by UDP-2-acetamido-2-deoxy-ribo-hexuluronate aminotransferase: P8625_13885.
* N4-Acetylaminobutanal <=> 4-Acetamidobutanoate. N4-Acetylaminobutanal + NAD+ + H2O <=> 4-Acetamidobutanoate + NADH + H+ (R05050, EC 1.2.1.3). Catalysed by aldehyde dehydrogenase (NAD+): P8625_13905.
* (S)-Malate <=> Pyruvate + CO2. (S)-Malate + NADP+ <=> Pyruvate + CO2 + NADPH + H+ (R00216, EC 1.1.1.40). Catalysed by malate dehydrogenase (oxaloacetate-decarboxylating)(NADP+): P8625_09945.
* Sulfate <=> Adenylyl sulfate. ATP + Sulfate <=> Diphosphate + Adenylyl sulfate (R00529, EC 2.7.7.4). Catalysed by sulfate adenylyltransferase subunit 1: P8625_00505; sulfate adenylyltransferase subunit 2: cysD (P8625_00500).
* 3'-Phosphoadenylyl sulfate <=> Sulfite. Thioredoxin + 3'-Phosphoadenylyl sulfate <=> Thioredoxin disulfide + Sulfite + Adenosine 3',5'-bisphosphate (R02021, EC 1.8.4.8). Catalysed by phosphoadenosine phosphosulfate reductase: P8625_00495.
* 1-Acyl-sn-glycerol 3-phosphate <=> Phosphatidate. Phosphatidate + CoA <=> 1-Acyl-sn-glycerol 3-phosphate + Acyl-CoA (R02241, EC 2.3.1.51). Catalysed by 1-acyl-sn-glycerol-3-phosphate acyltransferase: P8625_10675, P8625_11910.
* alpha-Carotene <=> Zeinoxanthin. alpha-Carotene + 2 Reduced ferredoxin + H+ + Oxygen <=> Zeinoxanthin + 2 Oxidized ferredoxin + H2O (R07530, EC 1.14.15.24). Catalysed by beta-carotene 3-hydroxylase: P8625_09150.
* Canthaxanthin <=> Phoenicoxanthin. Canthaxanthin + 2 Reduced ferredoxin + H+ + Oxygen <=> Phoenicoxanthin + 2 Oxidized ferredoxin + H2O (R07568, EC 1.14.15.24). Catalysed by beta-carotene 3-hydroxylase: P8625_09150.
* Phoenicoxanthin <=> Astaxanthin. Phoenicoxanthin + 2 Reduced ferredoxin + H+ + Oxygen <=> Astaxanthin + 2 Oxidized ferredoxin + H2O (R07572, EC 1.14.15.24). Catalysed by beta-carotene 3-hydroxylase: P8625_09150.
* 1,6-Anhydro-N-acetyl-beta-muramate <=> N-Acetylmuramic acid 6-phosphate. ATP + 1,6-Anhydro-N-acetyl-beta-muramate + H2O <=> ADP + N-Acetylmuramic acid 6-phosphate (R12755, EC 2.7.1.170). Catalysed by anhydro-N-acetylmuramic acid kinase: P8625_07620.
* Prephenate <=> 3-(4-Hydroxyphenyl)pyruvate. Prephenate + NAD+ <=> 3-(4-Hydroxyphenyl)pyruvate + CO2 + NADH + H+ (R01728, EC 1.3.1.12). Catalysed by prephenate dehydrogenase: P8625_13030.
* alpha-D-Glucose 6-phosphate <=> D-Glucose 1-phosphate. D-Glucose 1-phosphate <=> alpha-D-Glucose 6-phosphate (R00959, EC 5.4.2.2). Catalysed by phosphoglucomutase: P8625_01460.
* L-Ornithine <=> D-Ornithine (R00672, EC 5.1.1.12). Catalysed by ornithine racemase: P8625_13390.
* L-Arogenate <=> L-Phenylalanine. L-Arogenate <=> L-Phenylalanine + H2O + CO2 (R00691, EC 4.2.1.51). Catalysed by prephenate dehydratase: P8625_13040.
* L-Glutamate 5-semialdehyde <=> L-Glutamate. L-Glutamate 5-semialdehyde + NADP+ + H2O <=> L-Glutamate + NADPH + H+ (R13148, EC 1.2.1.88). Catalysed by 1-pyrroline-5-carboxylate dehydrogenase: pruA (P8625_08715).
* Nitrite <=> Ammonia. Ammonia + 2 H2O + 6 Oxidized ferredoxin <=> Nitrite + 6 Reduced ferredoxin + 6 H+ (R00790, EC 1.7.7.1). Catalysed by ferredoxin-nitrite reductase: P8625_00510.
* D-Glucose 1-phosphate <=> D-Glucose 6-phosphate (R08639, EC 5.4.2.2). Catalysed by phosphoglucomutase: P8625_01460.
* Hexadecanoic acid <=> Palmitoyl-CoA. ATP + Hexadecanoic acid + CoA <=> AMP + Palmitoyl-CoA + Diphosphate (R01280, EC 6.2.1.3). Catalysed by long-chain-fatty-acid---CoA ligase: P8625_05735, P8625_05740.
* D-Ribose 5-phosphate <=> 5-Phospho-alpha-D-ribose 1-diphosphate. ATP + D-Ribose 5-phosphate <=> AMP + 5-Phospho-alpha-D-ribose 1-diphosphate (R01049, EC 2.7.6.1). Catalysed by ribose-phosphate pyrophosphokinase: P8625_12160, prs (P8625_14745).
* 2-Oxoadipate <=> Glutaryl-CoA. 2-Oxoadipate + CoA + NAD+ <=> Glutaryl-CoA + CO2 + NADH + H+ (R01933, EC 1.2.1.-). Catalysed by dihydrolipoyl dehydrogenase: lpdA; 2-oxoglutarate dehydrogenase E2 component (dihydrolipoamide succinyltransferase): P8625_04435, odhB.
* Malonyl-[acyl-carrier protein] + Hexadecanoyl-[acp] <=> 3-Oxostearoyl-[acp]. Hexadecanoyl-[acp] + Malonyl-[acyl-carrier protein] <=> 3-Oxostearoyl-[acp] + Acyl-carrier protein + CO2 (R07762, EC 2.3.1.179). Catalysed by 3-oxoacyl-[acyl-carrier-protein] synthase II: fabF.
* 3-Oxostearoyl-[acp] <=> (3R)-3-Hydroxyoctadecanoyl-[acyl-carrier protein]. 3-Oxostearoyl-[acp] + NADPH + H+ <=> (3R)-3-Hydroxyoctadecanoyl-[acyl-carrier protein] + NADP+ (R07763, EC 1.1.1.100). Catalysed by 3-oxoacyl-[acyl-carrier protein] reductase: fabG, P8625_09070, P8625_16020.
* (2E)-Octadecenoyl-[acp] <=> Octadecanoyl-[acyl-carrier protein]. (2E)-Octadecenoyl-[acp] + NADH + H+ <=> Octadecanoyl-[acyl-carrier protein] + NAD+ (R07765, EC 1.3.1.9). Catalysed by enoyl-[acyl-carrier protein] reductase I: P8625_01195; enoyl-[acyl-carrier protein] reductase II: P8625_02205.
* Links beta-Carotene and Zeaxanthin. beta-Carotene + 4 Reduced ferredoxin + 2 H+ + 2 Oxygen <=> Zeaxanthin + 4 Oxidized ferredoxin + 2 H2O (R09747, EC 1.14.15.24). Catalysed by beta-carotene 3-hydroxylase: P8625_09150.
* Acyl-carrier protein <=> Pantetheine 4'-phosphate. Acyl-carrier protein + H2O <=> Pantetheine 4'-phosphate + Apo-[acyl-carrier protein] (R01623, EC 3.1.4.14). Catalysed by acyl carrier protein phosphodiesterase: P8625_00745.
* Hexadecanoyl-[acp] <=> Hexadecenoyl-[acyl-carrier protein]. Hexadecanoyl-[acp] + 2 Reduced ferredoxin + Oxygen + 2 H+ <=> Hexadecenoyl-[acyl-carrier protein] + 2 Oxidized ferredoxin + 2 H2O (R08161, EC 1.14.19.2). Catalysed by acyl-[acyl-carrier protein] desaturase: P8625_10670.
* Acetoacetyl-CoA <=> Acetoacetate. Succinyl-CoA + Acetoacetate <=> Succinate + Acetoacetyl-CoA (R00410, EC 2.8.3.5). Catalysed by 3-oxoacid CoA-transferase subunit A: P8625_11600; 3-oxoacid CoA-transferase subunit B: P8625_11610.
* Acetoacetyl-CoA <=> (S)-3-Hydroxybutanoyl-CoA. (S)-3-Hydroxybutanoyl-CoA + NADP+ <=> Acetoacetyl-CoA + NADPH + H+ (R01976, EC 1.1.1.157). Catalysed by 3-hydroxybutyryl-CoA dehydrogenase: P8625_03795.
* Propanoyl-CoA <=> Propanoyl phosphate. Propanoyl-CoA + Orthophosphate <=> Propanoyl phosphate + CoA (R00921, EC 2.3.1.8). Catalysed by phosphate acetyltransferase: pta.
* Propanoyl-CoA <=> 2-Methylacetoacetyl-CoA. Propanoyl-CoA + Acetyl-CoA <=> CoA + 2-Methylacetoacetyl-CoA (R00927, EC 2.3.1.16). Catalysed by acetyl-CoA acyltransferase: P8625_07105.
* L-Glutamate <=> L-Glutamine. L-Glutamine + H2O <=> L-Glutamate + Ammonia (R00256, EC 6.3.5.5). Catalysed by carbamoyl-phosphate synthase large subunit: carB; carbamoyl-phosphate synthase small subunit: carA.
* L-Glutamate <=> D-Glutamate (R00260, EC 5.1.1.3). Catalysed by glutamate racemase: murI (P8625_13430).
* 2-Oxoglutarate <=> L-Glutamate. 2 L-Glutamate + NADP+ <=> L-Glutamine + 2-Oxoglutarate + NADPH + H+ (R00114, EC 1.4.1.13). Catalysed by glutamate synthase (NADPH) small chain: P8625_07660.
* L-Glutamate <=> (S)-1-Pyrroline-5-carboxylate. (S)-1-Pyrroline-5-carboxylate + NAD+ + 2 H2O <=> L-Glutamate + NADH + H+ (R00707, EC 1.2.1.88). Catalysed by 1-pyrroline-5-carboxylate dehydrogenase: pruA.
* (4R)-4-Hydroxy-2-oxoglutarate <=> L-erythro-4-Hydroxyglutamate. L-erythro-4-Hydroxyglutamate + 2-Oxoglutarate <=> (4R)-4-Hydroxy-2-oxoglutarate + L-Glutamate (R05052, EC 2.6.1.1). Catalysed by aspartate aminotransferase: P8625_04265, P8625_12725.
* L-erythro-4-Hydroxyglutamate <=> L-1-Pyrroline-3-hydroxy-5-carboxylate. L-1-Pyrroline-3-hydroxy-5-carboxylate + NAD+ + 2 H2O <=> L-erythro-4-Hydroxyglutamate + NADH + H+ (R04444, EC 1.2.1.88). Catalysed by 1-pyrroline-5-carboxylate dehydrogenase: pruA.
* L-erythro-4-Hydroxyglutamate <=> L-1-Pyrroline-3-hydroxy-5-carboxylate. L-1-Pyrroline-3-hydroxy-5-carboxylate + NADP+ + 2 H2O <=> L-erythro-4-Hydroxyglutamate + NADPH + H+ (R04445, EC 1.2.1.88). Catalysed by 1-pyrroline-5-carboxylate dehydrogenase: pruA.
* L-erythro-4-Hydroxyglutamate <=> L-4-Hydroxyglutamate semialdehyde. L-erythro-4-Hydroxyglutamate + NADH + H+ <=> L-4-Hydroxyglutamate semialdehyde + NAD+ + H2O (R05051, EC 1.2.1.88). Catalysed by 1-pyrroline-5-carboxylate dehydrogenase: pruA.
* Glycine <=> L-2-Amino-3-oxobutanoic acid. Acetyl-CoA + Glycine <=> CoA + L-2-Amino-3-oxobutanoic acid (R00371, EC 2.3.1.29). Catalysed by glycine C-acetyltransferase: P8625_04190, kbl (P8625_10075).
* Glycine <=> L-Threonine. L-Threonine <=> Glycine + Acetaldehyde (R00751, EC 4.1.2.48). Catalysed by threonine aldolase: P8625_01220.
* Acetate <=> Acetyl adenylate. ATP + Acetate <=> Diphosphate + Acetyl adenylate (R00316, EC 6.2.1.1). Catalysed by acetyl-CoA synthetase: acs.
* Acetyl adenylate <=> Acetyl-CoA. Acetyl adenylate + CoA <=> AMP + Acetyl-CoA (R00236, EC 6.2.1.1). Catalysed by acetyl-CoA synthetase: acs.
* Acetaldehyde <=> Acetate. Acetaldehyde + NAD+ + H2O <=> Acetate + NADH + H+ (R00710, EC 1.2.1.3). Catalysed by aldehyde dehydrogenase (NAD+): P8625_13905.
* alpha-D-Ribose 1,2-cyclic phosphate 5-phosphate <=> D-Ribose 1,5-bisphosphate. alpha-D-Ribose 1,2-cyclic phosphate 5-phosphate + H2O <=> D-Ribose 1,5-bisphosphate (R10205, EC 3.1.4.55). Catalysed by phosphoribosyl 1,2-cyclic phosphate phosphodiesterase: P8625_01710.
* Pyruvate <=> Acetyl-CoA. Pyruvate + CoA + NAD+ <=> Acetyl-CoA + CO2 + NADH + H+ (R00209, EC 1.2.1.104). Catalysed by pyruvate dehydrogenase E1 component subunit alpha: pdhA (P8625_05215); pyruvate dehydrogenase E1 component subunit beta: P8625_08585; dihydrolipoyl dehydrogenase: lpdA; pyruvate dehydrogenase E2 component (dihydrolipoyllysine-residue acetyltransferase): P8625_05220.
* Pyruvate <=> L-Cysteine. L-Cysteine + H2O <=> Hydrogen sulfide + Pyruvate + Ammonia (R00782, EC 4.4.1.13). Catalysed by cysteine-S-conjugate beta-lyase: P8625_10265, P8625_15750.
* L-Cystine <=> Thiocysteine. L-Cystine + H2O <=> Pyruvate + Ammonia + Thiocysteine (R02408, EC 4.4.1.13). Catalysed by cysteine-S-conjugate beta-lyase: P8625_10265, P8625_15750.
* L-Cysteate <=> 3-Sulfopyruvate. L-Cysteate + 2-Oxoglutarate <=> 3-Sulfopyruvate + L-Glutamate (R02433, EC 2.6.1.1). Catalysed by aspartate aminotransferase: P8625_04265, P8625_12725.
* Pyruvate <=> Mercaptopyruvate. Mercaptopyruvate + Thioredoxin <=> Hydrogen sulfide + Pyruvate + Thioredoxin disulfide (R03105, EC 2.8.1.2). Catalysed by thiosulfate/3-mercaptopyruvate sulfurtransferase: P8625_02000.
* 3-Sulfinylpyruvate <=> 3-Sulfino-L-alanine. 3-Sulfino-L-alanine + 2-Oxoglutarate <=> 3-Sulfinylpyruvate + L-Glutamate (R02619, EC 2.6.1.1). Catalysed by aspartate aminotransferase: P8625_04265, P8625_12725.
* L-Cysteine + [Enzyme]-cysteine <=> [Enzyme]-S-sulfanylcysteine. [Enzyme]-cysteine + L-Cysteine <=> [Enzyme]-S-sulfanylcysteine + L-Alanine (R07460, EC 2.8.1.7). Catalysed by cysteine desulfurase: P8625_16205.
* Mercaptopyruvate <=> L-Cysteine. L-Cysteine + 2-Oxoglutarate <=> Mercaptopyruvate + Glutamate (R00896, EC 2.6.1.1). Catalysed by aspartate aminotransferase: P8625_04265, P8625_12725.
* Phosphoenolpyruvate <=> Pyruvate. Nucleoside triphosphate + Pyruvate <=> NDP + Phosphoenolpyruvate (R02320, EC 2.7.1.40). Catalysed by pyruvate kinase: pyk.
* 2-Oxoglutarate <=> Succinyl-CoA. 2-Oxoglutarate + CoA + NAD+ <=> Succinyl-CoA + CO2 + NADH + H+ (R08549, EC 1.2.1.105). Catalysed by 2-oxoglutarate dehydrogenase E1 component: P8625_09900; dihydrolipoyl dehydrogenase: lpdA; 2-oxoglutarate dehydrogenase E2 component (dihydrolipoamide succinyltransferase): P8625_04435, odhB.
* (S)-Methylmalonate semialdehyde <=> Methylmalonate. (S)-Methylmalonate semialdehyde + NAD+ + H2O <=> Methylmalonate + NADH + H+ (R03869, EC 1.2.1.3). Catalysed by aldehyde dehydrogenase (NAD+): P8625_13905.
* D-Phenylalanine <=> Phenylpyruvate. D-Phenylalanine + H2O + Quinone <=> Phenylpyruvate + Ammonia + Hydroquinone (R01374, EC 1.4.5.1). Catalysed by D-amino-acid dehydrogenase: P8625_13395.
* Phenylpyruvate <=> 2-Hydroxyphenylacetate. Phenylpyruvate + Oxygen <=> 2-Hydroxyphenylacetate + CO2 (R01372, EC 1.13.11.27). Catalysed by 4-hydroxyphenylpyruvate dioxygenase: hppD.
* 2-Phenylacetamide <=> Phenylacetic acid. 2-Phenylacetamide + H2O <=> Phenylacetic acid + Ammonia (R02540, EC 3.5.1.4). Catalysed by amidase: P8625_06065.
* L-Phenylalanine <=> 2-Phenylacetamide. L-Phenylalanine + Oxygen <=> 2-Phenylacetamide + CO2 (R00698, EC 1.11.1.21). Catalysed by catalase-peroxidase: katG (P8625_07055).
* L-Phenylalanine <=> L-Tyrosine. Tetrahydrobiopterin + L-Phenylalanine + Oxygen <=> Dihydrobiopterin + L-Tyrosine + H2O (R01795, EC 1.14.16.1). Catalysed by phenylalanine-4-hydroxylase: P8625_09190.
* Mandelonitrile <=> Prunasin. Prunasin + H2O <=> Mandelonitrile + D-Glucose (R02558, EC 3.2.1.21). Catalysed by beta-glucosidase: bglX (P8625_14475).
* Prunasin <=> Amygdalin. Prunasin + D-Glucose <=> Amygdalin + H2O (R02985, EC 3.2.1.21). Catalysed by beta-glucosidase: bglX.
* Quercetin <=> Isoquercitrin. Isoquercitrin + H2O <=> Quercetin + beta-D-Glucose (R13065, EC 3.2.1.21). Catalysed by beta-glucosidase: bglX.
* 4-Coumaryl alcohol <=> p-Hydroxyphenyl lignin (R04007, EC 1.11.1.21). Catalysed by catalase-peroxidase: katG.
* Coniferyl alcohol <=> Guaiacyl lignin (R02596, EC 1.11.1.21). Catalysed by catalase-peroxidase: katG.
* Sinapyl alcohol <=> Syringyl lignin (R03919, EC 1.11.1.21). Catalysed by catalase-peroxidase: katG.
* Itaconate <=> Itaconyl-CoA. ATP + Itaconate + CoA <=> ADP + Orthophosphate + Itaconyl-CoA (R02404, EC 6.2.1.5). Catalysed by succinyl-CoA synthetase alpha subunit: sucD; succinyl-CoA synthetase beta subunit: sucC.
* Glycerone phosphate <=> Methylglyoxal. Glycerone phosphate <=> Methylglyoxal + Orthophosphate (R01016, EC 4.2.3.3). Catalysed by methylglyoxal synthase: P8625_01775.
* GTP <=> Guanosine 3'-diphosphate 5'-triphosphate. ATP + GTP <=> AMP + Guanosine 3'-diphosphate 5'-triphosphate (R00429, EC 2.7.6.5). Catalysed by GTP diphosphokinase / guanosine-3',5'-bis(diphosphate) 3'-diphosphatase: P8625_01500.
* Guanosine 3'-diphosphate 5'-triphosphate <=> Guanosine 3',5'-bis(diphosphate). Guanosine 3'-diphosphate 5'-triphosphate + H2O <=> Guanosine 3',5'-bis(diphosphate) + Orthophosphate (R03409, EC 3.6.1.11, 3.6.1.40). Catalysed by exopolyphosphatase / guanosine-5'-triphosphate,3'-diphosphate pyrophosphatase: P8625_06395.
* Guanosine 3',5'-bis(diphosphate) <=> GDP. Guanosine 3',5'-bis(diphosphate) + H2O <=> GDP + Diphosphate (R00336, EC 3.1.7.2). Catalysed by GTP diphosphokinase / guanosine-3',5'-bis(diphosphate) 3'-diphosphatase: P8625_01500.
* GDP <=> GTP. GTP + Pyruvate <=> GDP + Phosphoenolpyruvate (R00430, EC 2.7.1.40). Catalysed by pyruvate kinase: pyk.
* Xanthosine 5'-phosphate <=> Xanthosine. Xanthosine 5'-phosphate + H2O <=> Xanthosine + Orthophosphate (R02719, EC 3.1.3.5). Catalysed by 5'/3'-nucleotidase: surE; 5'-nucleotidase / UDP-sugar diphosphatase: P8625_04215.
* Xanthosine <=> Xanthine. Xanthosine + Orthophosphate <=> Xanthine + alpha-D-Ribose 1-phosphate (R02297, EC 2.4.2.1). Catalysed by purine-nucleoside phosphorylase: P8625_10000; purine-nucleoside phosphorylase: deoD.
* dGTP <=> dGMP. dGTP + H2O <=> dGMP + Diphosphate (R01855, EC 3.6.1.-). Catalysed by XTP/dITP diphosphohydrolase: P8625_16175.
* dGTP <=> Deoxyguanosine. dGTP + H2O <=> Deoxyguanosine + Triphosphate (R01856, EC 3.1.5.1). Catalysed by dGTPase: P8625_11360.
* Deoxyguanosine <=> dGMP. dGMP + H2O <=> Deoxyguanosine + Orthophosphate (R01968, EC 3.1.3.5). Catalysed by 5'/3'-nucleotidase: surE; 5'-nucleotidase / UDP-sugar diphosphatase: P8625_04215.
* Deoxyguanosine <=> Guanine. Deoxyguanosine + Orthophosphate <=> Guanine + 2-Deoxy-D-ribose 1-phosphate (R01969, EC 2.4.2.1). Catalysed by purine-nucleoside phosphorylase: P8625_10000; purine-nucleoside phosphorylase: deoD.
* Dihydrofolate <=> Folate. Dihydrofolate + NAD+ <=> Folate + NADH + H+ (R02235, EC 1.5.1.3). Catalysed by dihydrofolate reductase: P8625_08550.
* Folate <=> Tetrahydrofolate. Tetrahydrofolate + 2 NAD+ <=> Folate + 2 NADH + 2 H+ (R00937, EC 1.5.1.3). Catalysed by dihydrofolate reductase: P8625_08550.
* Folinic acid <=> 5,10-Methenyltetrahydrofolate. ATP + Folinic acid + H+ <=> ADP + Orthophosphate + 5,10-Methenyltetrahydrofolate (R02301, EC 6.3.3.2). Catalysed by 5-formyltetrahydrofolate cyclo-ligase: P8625_07290.
* Tetrahydrofolate <=> 10-Formyltetrahydrofolate. L-Methionyl-tRNA + 10-Formyltetrahydrofolate <=> Tetrahydrofolate + N-Formylmethionyl-tRNA (R03940, EC 2.1.2.9). Catalysed by methionyl-tRNA formyltransferase: fmt (P8625_05620).
* Tetrahydrofolate <=> 5,10-Methenyltetrahydrofolate. 5'-Phosphoribosylglycinamide + 5,10-Methenyltetrahydrofolate + H2O <=> 5'-Phosphoribosyl-N-formylglycinamide + Tetrahydrofolate (R04326, EC 2.1.2.2). Catalysed by phosphoribosylglycinamide formyltransferase 1: P8625_10145.
* Folate <=> Tetrahydrofolate. Tetrahydrofolate + 2 NADP+ <=> Folate + 2 NADPH + 2 H+ (R00940, EC 1.5.1.3). Catalysed by dihydrofolate reductase: P8625_08550.
* Dihydrofolate <=> Folate. Dihydrofolate + NADP+ <=> Folate + NADPH + H+ (R02236, EC 1.5.1.3). Catalysed by dihydrofolate reductase: P8625_08550.
* L-Methionine <=> Methanethiol. O-Acetyl-L-homoserine + Methanethiol <=> L-Methionine + Acetate (R00651, EC 2.5.1.49). Catalysed by O-acetylhomoserine (thiol)-lyase: P8625_03500.
* Thiosulfate <=> Sulfite. Thiosulfate + Cyanide ion <=> Sulfite + Thiocyanate (R01931, EC 2.8.1.1). Catalysed by thiosulfate/3-mercaptopyruvate sulfurtransferase: P8625_02000; thiosulfate sulfurtransferase: P8625_09185.
* Adenosine <=> Adenine. Adenosine + Orthophosphate <=> Adenine + alpha-D-Ribose 1-phosphate (R01561, EC 2.4.2.1). Catalysed by purine-nucleoside phosphorylase: P8625_10000; purine-nucleoside phosphorylase: deoD.
* dATP <=> dADP. dATP + Pyruvate <=> dADP + Phosphoenolpyruvate (R01138, EC 2.7.1.40). Catalysed by pyruvate kinase: pyk.
* dADP <=> dAMP. ATP + dAMP <=> ADP + dADP (R01547, EC 2.7.4.3). Catalysed by adenylate kinase: P8625_07750.
* dAMP <=> Deoxyadenosine. dAMP + H2O <=> Deoxyadenosine + Orthophosphate (R02088, EC 3.1.3.5). Catalysed by 5'/3'-nucleotidase: surE; 5'-nucleotidase / UDP-sugar diphosphatase: P8625_04215.
* Deoxyadenosine <=> Adenine. Deoxyadenosine + Orthophosphate <=> Adenine + 2-Deoxy-D-ribose 1-phosphate (R02557, EC 2.4.2.1). Catalysed by purine-nucleoside phosphorylase: P8625_10000; purine-nucleoside phosphorylase: deoD.
* dAMP <=> Deoxyadenosine. ATP + Deoxyadenosine <=> ADP + dAMP (R02089, EC 2.7.1.76). Catalysed by deoxyadenosine/deoxycytidine kinase: P8625_12885.
* L-Methionine <=> Methanethiol. L-Methionine + H2O <=> Methanethiol + Ammonia + 2-Oxobutanoate (R00654, EC 4.4.1.11). Catalysed by methionine-gamma-lyase: P8625_08065.
* L-Methionine <=> L-Methionine S-oxide. L-Methionine + Thioredoxin disulfide + H2O <=> L-Methionine S-oxide + Thioredoxin (R02025, EC 1.8.4.14). Catalysed by L-methionine (R)-S-oxide reductase: P8625_14905.
* Cob(I)yrinate a,c diamide <=> Adenosyl cobyrinate a,c diamide. Cob(I)yrinate a,c diamide + ATP <=> Adenosyl cobyrinate a,c diamide + Triphosphate (R05220, EC 2.5.1.17). Catalysed by cob(I)alamin adenosyltransferase: P8625_01055.
* Hypoxanthine <=> Adenine. Adenine + H2O <=> Hypoxanthine + Ammonia (R01244, EC 3.5.4.2). Catalysed by adenine deaminase: ade (P8625_13260).
* Hypoxanthine <=> Deoxyinosine. Deoxyinosine + Orthophosphate <=> Hypoxanthine + 2-Deoxy-D-ribose 1-phosphate (R02748, EC 2.4.2.1). Catalysed by purine-nucleoside phosphorylase: P8625_10000; purine-nucleoside phosphorylase: deoD.
* Dimethylallyl diphosphate <=> tRNA containing 6-isopentenyladenosine. Dimethylallyl diphosphate + tRNA adenine <=> Diphosphate + tRNA containing 6-isopentenyladenosine (R01122, EC 2.5.1.75). Catalysed by tRNA dimethylallyltransferase: miaA (P8625_04845).
* 3-Methyl-2-oxobutanoic acid <=> L-Valine. L-Valine + H2O + NAD+ <=> 3-Methyl-2-oxobutanoic acid + Ammonia + NADH + H+ (R01434, EC 1.4.1.9). Catalysed by leucine dehydrogenase: P8625_00225.
* (S)-3-Methyl-2-oxopentanoic acid <=> L-Isoleucine. L-Isoleucine + NAD+ + H2O <=> (S)-3-Methyl-2-oxopentanoic acid + Ammonia + NADH + H+ (R02196, EC 1.4.1.9). Catalysed by leucine dehydrogenase: P8625_00225.
* D-Fructose <=> D-Fructose 6-phosphate. ATP + D-Fructose <=> ADP + D-Fructose 6-phosphate (R00760, EC 2.7.1.4). Catalysed by fructokinase: P8625_02730.
* D-Fructose 1-phosphate <=> Glycerone phosphate. D-Fructose 1-phosphate <=> Glycerone phosphate + D-Glyceraldehyde (R02568, EC 4.1.2.13). Catalysed by fructose-bisphosphate aldolase, class II: fbaA.
* alpha-D-Glucose <=> Dextrin. Dextrin + H2O <=> D-Glucose + Dextrin (R01791, EC 3.2.1.10, 3.2.1.3). Catalysed by oligo-1,6-glucosidase: P8625_02705; glucan 1,4-alpha-glucosidase: P8625_02710.
* CMP <=> Cytidine. CMP + H2O <=> Cytidine + Orthophosphate (R00511, EC 3.1.3.5). Catalysed by 5'/3'-nucleotidase: surE; 5'-nucleotidase / UDP-sugar diphosphatase: P8625_04215.
* Cytidine <=> Uridine. Cytidine + H2O <=> Uridine + Ammonia (R01878, EC 3.5.4.5). Catalysed by cytidine deaminase: cdd (P8625_07470), P8625_13240.
* CMP <=> Cytidine. ATP + Cytidine <=> ADP + CMP (R00513, EC 2.7.1.48). Catalysed by uridine kinase: udk (P8625_07345).
* CMP <=> Cytidine. UTP + Cytidine <=> UDP + CMP (R00516). Catalysed by uridine kinase: udk.
* CMP <=> Cytidine. GTP + Cytidine <=> GDP + CMP (R00517, EC 2.7.1.48). Catalysed by uridine kinase: udk.
* CMP <=> Cytidine. dATP + Cytidine <=> dADP + CMP (R01548). Catalysed by uridine kinase: udk.
* CMP <=> Cytidine. dGTP + Cytidine <=> dGDP + CMP (R02091). Catalysed by uridine kinase: udk.
* CMP <=> Cytidine. dCTP + Cytidine <=> dCDP + CMP (R02371). Catalysed by uridine kinase: udk.
* CMP <=> Cytidine. dUTP + Cytidine <=> dUDP + CMP (R02372). Catalysed by uridine kinase: udk.
* CDP <=> CMP. ATP + CMP <=> ADP + CDP (R00512, EC 2.7.4.25). Catalysed by CMP/dCMP kinase: cmk (P8625_01565).
* dUMP <=> dCMP. dCMP + H2O <=> dUMP + Ammonia (R01663, EC 3.5.4.12). Catalysed by dCMP deaminase: P8625_09670.
* L-Serine <=> Dehydroalanine. L-Serine <=> Dehydroalanine + H2O (R00590, EC 4.3.1.17). Catalysed by L-serine dehydratase: P8625_01745.
* L-Serine <=> L-Cysteine. L-Serine + Hydrogen sulfide <=> L-Cysteine + H2O (R00891, EC 4.2.1.22). Catalysed by cystathionine beta-synthase: P8625_01885, P8625_05130.
* L-Serine <=> 5,10-Methylenetetrahydromethanopterin. L-Serine + 5,6,7,8-Tetrahydromethanopterin <=> 5,10-Methylenetetrahydromethanopterin + Glycine + H2O (R09099, EC 2.1.2.1). Catalysed by glycine hydroxymethyltransferase: glyA.
* Chitobiose <=> N-Acetyl-D-glucosamine. Chitobiose + H2O <=> 2 N-Acetyl-D-glucosamine (R00022, EC 3.2.1.52). Catalysed by hexosaminidase: P8625_03925.
* Uroporphyrinogen I <=> Coproporphyrinogen I. Uroporphyrinogen I <=> Coproporphyrinogen I + 4 CO2 (R04972, EC 4.1.1.37). Catalysed by uroporphyrinogen decarboxylase: hemE.
* Heme <=> Heme O. Heme + H2O + trans,trans-Farnesyl diphosphate <=> Heme O + Diphosphate (R07411, EC 2.5.1.141). Catalysed by heme o synthase: cyoE (P8625_10225).
* Heme O <=> Heme A. Heme O + H2O + 2 Acceptor <=> Heme A + 2 Reduced acceptor (R07412, EC 1.17.99.9). Catalysed by heme a synthase: P8625_10925.
* Hydroxyproline <=> L-1-Pyrroline-3-hydroxy-5-carboxylate. Hydroxyproline + NAD+ <=> L-1-Pyrroline-3-hydroxy-5-carboxylate + NADH + H+ (R03291, EC 1.5.1.2). Catalysed by pyrroline-5-carboxylate reductase: proC.
* Hydroxyproline <=> L-1-Pyrroline-3-hydroxy-5-carboxylate. Hydroxyproline + NADP+ <=> L-1-Pyrroline-3-hydroxy-5-carboxylate + NADPH + H+ (R03293, EC 1.5.1.2). Catalysed by pyrroline-5-carboxylate reductase: proC.
* alpha-D-Ribose 1-phosphate <=> D-Ribose 5-phosphate (R01057, EC 5.4.2.2). Catalysed by phosphoglucomutase: P8625_01460.
* UMP <=> Uridine. UMP + H2O <=> Uridine + Orthophosphate (R00963, EC 3.1.3.5). Catalysed by 5'/3'-nucleotidase: surE; 5'-nucleotidase / UDP-sugar diphosphatase: P8625_04215.
* UMP <=> Uracil. UMP + Diphosphate <=> Uracil + 5-Phospho-alpha-D-ribose 1-diphosphate (R00966, EC 2.4.2.9). Catalysed by uracil phosphoribosyltransferase: upp (P8625_10780); pyrimidine operon attenuation protein / uracil phosphoribosyltransferase: P8625_02750, pyrR (P8625_05040).
* UMP <=> Uridine. UTP + Uridine <=> UDP + UMP (R00967). Catalysed by uridine kinase: udk.
* UMP <=> Uridine. GTP + Uridine <=> GDP + UMP (R00968, EC 2.7.1.48). Catalysed by uridine kinase: udk.
* UMP <=> Uridine. ITP + Uridine <=> IDP + UMP (R00970). Catalysed by uridine kinase: udk.
* UMP <=> Uridine. dGTP + Uridine <=> dGDP + UMP (R01880). Catalysed by uridine kinase: udk.
* UMP <=> Uridine. dTTP + Uridine <=> dTDP + UMP (R02097). Catalysed by uridine kinase: udk.
* UMP <=> Uridine. dCTP + Uridine <=> dCDP + UMP (R02327). Catalysed by uridine kinase: udk.
* UMP <=> Uridine. dUTP + Uridine <=> dUDP + UMP (R02332). Catalysed by uridine kinase: udk.
* Thiamin diphosphate <=> Thiamin monophosphate. Thiamin diphosphate + H2O <=> Thiamin monophosphate + Orthophosphate (R00615, EC 3.6.1.-). Catalysed by ribosome biogenesis GTPase / thiamine phosphate phosphatase: rsgA.
* Thiamin diphosphate <=> Thiamin triphosphate. Thiamin diphosphate + ADP <=> Thiamin triphosphate + AMP (R11319, EC 2.7.4.3). Catalysed by adenylate kinase: P8625_07750.
* 2-Polyprenyl-6-methoxy-1,4-benzoquinone <=> 2-Polyprenyl-3-methyl-6-methoxy-1,4-benzoquinone. 2-Polyprenyl-6-methoxy-1,4-benzoquinone + S-Adenosyl-L-methionine <=> 2-Polyprenyl-3-methyl-6-methoxy-1,4-benzoquinone + S-Adenosyl-L-homocysteine (R08774). Catalysed by demethylmenaquinone methyltransferase / 2-methoxy-6-polyprenyl-1,4-benzoquinol methylase: ubiE.
* meso-2,6-Diaminoheptanedioate <=> UDP-N-acetylmuramoyl-L-alanyl-gamma-D-glutamyl-meso-2,6-diaminopimelate. ATP + UDP-N-acetylmuramoyl-L-alanyl-D-glutamate + meso-2,6-Diaminoheptanedioate <=> ADP + Orthophosphate + UDP-N-acetylmuramoyl-L-alanyl-gamma-D-glutamyl-meso-2,6-diaminopimelate (R02788, EC 6.3.2.13). Catalysed by UDP-N-acetylmuramoyl-L-alanyl-D-glutamate--2,6-diaminopimelate ligase: P8625_13950.
